Citrate cycle (TCA cycle) in Escherichia coli str. K-12 substr. W3110
Subsystem of Escherichia coli W3110 (ModelSEED/ProjectNotebooks), a genome-scale metabolic model of Escherichia coli str. K-12 substr. W3110. It holds 11 reactions and 11 genes.
The model file names no subsystems; reactions are grouped by the subsystem or pathway that their identifiers have in BiGG, VMH, KEGG or MetaCyc, so a group may be only a fragment of its pathway.

reaction | equation | compartment | EC | gene rule | PMID
rxn01388: isocitrate hydro-lyase | Isocitrate <-> H2O + cis-Aconitate | cytosol | 4.2.1.3 | peg_1238 or peg_115 | -
rxn00974: citrate hydro-lyase | Citrate <-> H2O + cis-Aconitate | cytosol | 4.2.1.3, 4.2.1.4 | peg_1238 or peg_115 | -
rxn01387: Isocitrate:NADP+ oxidoreductase (decarboxylating) | NADP + Isocitrate <-> Oxalosuccinate + NADPH + H+ | cytosol | 1.1.1.42 | peg_1098 | -
rxn00199: Oxalosuccinate:NADP+ oxidoreductase (decarboxylating) | Oxalosuccinate + H+ -> CO2 + 2-Oxoglutarate | cytosol | 1.1.1.42, 4.1.1.- | peg_1098 | -
rxn00441: 2-Oxoglutarate:Thiamin diphosphate 2-oxidoreductase(decarboxylating | TPP + 2-Oxoglutarate + H+ -> 3-Carboxy-1-hydroxypropyl-ThPP + CO2 | cytosol | 1.2.4.2 | peg_699 | -
rxn02376: 3-Carboxy-1-hydroxypropyl-ThPP:lipoamde | 3-Carboxy-1-hydroxypropyl-ThPP + Lipoamide <-> TPP + S-Succinyldihydrolipoamide | cytosol | 1.2.4.2 | peg_699 | -
rxn01872: succinyl-CoA:enzyme N6-(dihydrolipoyl)lysine S-succinyltransferase | Dihydrolipoamide + Succinyl-CoA <-> S-Succinyldihydrolipoamide + CoA | cytosol | 2.3.1.61 | peg_700 | -
rxn00799: (S)-Malate hydro-lyase | L-Malate <-> H2O + Fumarate | cytosol | 4.2.1.2 | peg_1569 and peg_1568 | -
rxn00285: Succinate:CoA ligase (ADP-forming) | Succinate + ATP + CoA <-> Phosphate + ADP + Succinyl-CoA | cytosol | 6.2.1.5 | peg_701 and peg_702 | -
rxn00248: (S)-malate:NAD+ oxidoreductase | NAD + L-Malate <-> NADH + Oxaloacetate + H+ | cytosol | 1.1.1.299, 1.1.1.37 | peg_3114 | -
rxn00256: Citrate oxaloacetate-lyase ((pro-3S)-CH2COO- -> acetyl-CoA) | Oxaloacetate + H2O + Acetyl-CoA -> Citrate + H+ + CoA | cytosol | 2.3.3.1, 2.3.3.16, 2.3.3.3 | peg_694 | -

Genes: peg_1238, peg_115, peg_700, peg_1098, peg_699, peg_1569, peg_1568, peg_701, peg_702, peg_694, peg_3114